Tyrosine, Tryptophan, and Phenylalanine Metabolism in Achromobacter xylosoxidans
Subsystem of Achromobacter xylosoxidans GCF_001541435.1 (cristalzucsd/Achromobacter_xylosoxidans), a genome-scale metabolic model of Achromobacter xylosoxidans. It holds 22 reactions and 37 genes.
The model file names no subsystems; reactions are grouped by the subsystem or pathway that their identifiers have in BiGG, VMH, KEGG or MetaCyc, so a group may be only a fragment of its pathway.

reaction | equation | compartment | EC | gene rule | PMID
Phenylalanine transaminase | 2-Oxoglutarate + L-Phenylalanine <-> Phenylpyruvate + L-Glutamate | cytoplasm | 2.6.1.57, 2.6.1.5, 2.6.1.9, 2.6.1.1 | G_WP_060721488__46__1 or G_WP_060721160__46__1 or G_WP_190283016__46__1 or pdxR or G_WP_054437982__46__1 or G_WP_054437982__46__1 or G_WP_060720614__46__1 or pdxR or G_WP_060720531__46__1 or pdxR or G_WP_081089708__46__1 or G_WP_081089708__46__1 or I6I48_RS02495 or G_WP_060720902__46__1 or G_WP_026382777__46__1 or G_WP_006386178__46__1 or G_WP_047992450__46__1 or G_WP_054441188__46__1 | -
Tyrosine transaminase | 2-Oxoglutarate + L-Tyrosine <-> 3-(4-Hydroxyphenyl)pyruvate + L-Glutamate | cytoplasm | 2.6.1.57, 2.6.1.5, 2.6.1.9, 2.6.1.1 | G_WP_006386178__46__1 or I6I48_RS09730 | -
Prephenate dehydratase | H+ + Prephenate <-> Phenylpyruvate + H2O + CO2 | cytoplasm | 4.2.1.91, 4.2.1.51 | G_WP_060720388__46__1 | -
Quinate dehydrogenase (NADP) | NADP+ + Quinate -> 2 H+ + 3-Dehydroquinate + NADPH | cytoplasm | - | G_WP_060720972__46__1 | -
3-dehydroquinate dehydratase, irreversible | 3-Dehydroquinate -> 3-Dehydroshikimate + H2O | cytoplasm | 4.2.1.10 | aroQ | -
Shikimate dehydrogenase | H+ + 3-Dehydroshikimate + NADPH <-> Shikimate + NADP+ | cytoplasm | 1.1.1.25, 1.1.1.282 | aroE or aroE or G_WP_006387165__46__1 or G_WP_060720972__46__1 | -
Shikimate kinase | Shikimate + ATP -> H+ + ADP + Shikimate 5-phosphate | cytoplasm | 2.7.1.71 | I6I48_RS03600 | -
3-phosphoshikimate 1-carboxyvinyltransferase | Phosphoenolpyruvate + Shikimate 5-phosphate <-> Phosphate + 5-O-(1-Carboxyvinyl)-3-phosphoshikimate | cytoplasm | 2.5.1.19 | G_WP_060721093__46__1 | -
Chorismate synthase | 5-O-(1-Carboxyvinyl)-3-phosphoshikimate -> Phosphate + Chorismate | cytoplasm | 4.2.3.5 | G_WP_060720701__46__1 | -
Chorismate mutase | Chorismate -> Prephenate | cytoplasm | 5.4.99.5 | pheA | -
Prephenate dehydrogenase | NAD+ + Prephenate -> 3-(4-Hydroxyphenyl)pyruvate + NADH + CO2 | cytoplasm | 1.3.1.12 | G_WP_060721094__46__1 | -
Anthranilate synthase | Chorismate + L-Glutamine -> H+ + L-Glutamate + Anthranilate + Pyruvate | cytoplasm | 4.1.3.27 | G_WP_006386730__46__1 and (trpE or trpE or trpE) | -
Anthranilate phosphoribosyltransferase | Anthranilate + 5-Phospho-alpha-D-ribose 1-diphosphate -> N-(5-Phospho-D-ribosyl)anthranilate + Diphosphate | cytoplasm | 2.4.2.18 | trpD | -
Phosphoribosylanthranilate isomerase (irreversible) | N-(5-Phospho-D-ribosyl)anthranilate -> 1-(2-Carboxyphenylamino)-1-deoxy-D-ribulose 5-phosphate | cytoplasm | 5.3.1.24 | I6I48_RS16225 or I6I48_RS16225 | -
Indole-3-glycerol-phosphate synthase | H+ + 1-(2-Carboxyphenylamino)-1-deoxy-D-ribulose 5-phosphate -> C'-(3-Indolyl)-glycerol 3-phosphate + H2O + CO2 | cytoplasm | 4.1.1.48 | trpC | -
Tryptophan synthase (indoleglycerol phosphate) | C'-(3-Indolyl)-glycerol 3-phosphate -> Glyceraldehyde 3-phosphate + Indole | cytoplasm | 4.1.2.8, 4.2.1.20 | (trpB or trpB) and (trpA or G_WP_223308498__46__1) | -
Tryptophanase (L-tryptophan) | L-Tryptophan + H2O <-> Ammonium + Indole + Pyruvate | cytoplasm | 4.1.99.1 | kynA | -
Tryptophan synthase (indole) | L-Serine + Indole -> L-Tryptophan + H2O | cytoplasm | 4.2.1.122, 4.2.1.20 | (trpB or trpB) and (trpA or G_WP_223308498__46__1) | -
Tryptophan synthase (indoleglycerol phosphate) | L-Serine + C'-(3-Indolyl)-glycerol 3-phosphate -> Glyceraldehyde 3-phosphate + L-Tryptophan + H2O | cytoplasm | 4.2.1.20 | (trpB or trpB) and (trpA or G_WP_223308498__46__1) | -
Quinate dehydrogenase | NAD+ + Quinate -> 2 H+ + 3-Dehydroquinate + NADH | cytoplasm | 1.1.1.24, 1.1.1.282 | G_WP_060720972__46__1 | -
3-deoxy-D-arabino-heptulosonate 7-phosphate synthetase | Phosphoenolpyruvate + D-Erythrose 4-phosphate + H2O -> Phosphate + 2-Dehydro-3-deoxy-D-arabino-heptonate 7-phosphate | cytoplasm | 2.5.1.54 | aroG or I6I48_RS19970 | -
3-dehydroquinate synthase | 2-Dehydro-3-deoxy-D-arabino-heptonate 7-phosphate -> Phosphate + 3-Dehydroquinate | cytoplasm | 4.2.3.4 | G_WP_024070770__46__1 | -